Pathway: Nitrogen metabolism - Xanthomonas citri pv. citri NT17
KEGG pathway xcn00910
Organism: Xanthomonas citri pv. citri NT17 (Prokaryotes > Bacteria > other Gammaproteobacteria > Xanthomonas)
The steps and any description are KEGG's general ones. This genome's genes are matched to them by orthology.
Class: Metabolism > Energy metabolism

[Reactions]
* Ammonia => L-Glutamine. ATP + L-Glutamate + Ammonia <=> ADP + Orthophosphate + L-Glutamine (R00253, EC 6.3.1.2). Catalysed by glutamine synthetase: J169_00317, J169_02651, J169_02653.
* L-Glutamate <=> Ammonia. L-Glutamate + NAD+ + H2O <=> 2-Oxoglutarate + Ammonia + NADH + H+ (R00243, EC 1.4.1.2). Catalysed by glutamate dehydrogenase: J169_02668.
* L-Glutamate <=> Ammonia. L-Glutamate + NADP+ + H2O <=> 2-Oxoglutarate + Ammonia + NADPH + H+ (R00248, EC 1.4.1.13). Catalysed by glutamate synthase (NADPH) large chain: J169_00142; glutamate synthase (NADPH) small chain: J169_00141.
* L-Glutamine => L-Glutamate. 2 L-Glutamate + NADP+ <=> L-Glutamine + 2-Oxoglutarate + NADPH + H+ (R00114, EC 1.4.1.13). Catalysed by glutamate synthase (NADPH) large chain: J169_00142; glutamate synthase (NADPH) small chain: J169_00141.
* CO2 => HCO3-. HCO3- + H+ <=> CO2 + H2O (R10092, EC 4.2.1.1). Catalysed by carbonic anhydrase: J169_01753, J169_01605, J169_01729; carbonic anhydrase: J169_04254.
* 2-Nitropropane => Nitrite. Ethylnitronate + Oxygen + Reduced FMN <=> Acetaldehyde + Nitrite + FMN + H2O (R00025, EC 1.13.12.16). Catalysed by nitronate monooxygenase: J169_01428.
